Aliphatic open-chain ketones metabolism in Pseudomonas putida KT2440
Subsystem of iJN1463_irrev (pnnl/ChatGEM), a genome-scale metabolic model of Pseudomonas putida KT2440. It holds 5 reactions and 1 gene.
The model file names no subsystems; reactions are grouped by the subsystem or pathway that their identifiers have in BiGG, VMH, KEGG or MetaCyc, so a group may be only a fragment of its pathway.

1. Baeyer-villiger monooxygenase
   H+ + 2 Nonanone + NADPH + O2 -> H2O + Heptyl acetate + NADP+  (cytosol)
   Genes: ethA [PP_2805]

2. Baeyer-villiger monooxygenase
   2 Decanone + H+ + NADPH + O2 -> H2O + NADP+ + Octyl acetate  (cytosol)
   Genes: ethA [PP_2805]

3. Baeyer-villiger monooxygenase
   3 Decanone + H+ + NADPH + O2 -> 0.5 Ethyl octanoate + H2O + 0.5 Heptyl propionate + NADP+  (cytosol)
   Genes: ethA [PP_2805]

4. Baeyer-villiger monooxygenase
   4 Decanone + H+ + NADPH + O2 -> H2O + Hexyl butirate + NADP+  (cytosol)
   Genes: ethA [PP_2805]

5. Baeyer-villiger monooxygenase
   H+ + NADPH + O2 + 2 Undecanone -> H2O + 0.22 Methyl decanoate + NADP+ + 0.78 Nonyl acetate  (cytosol)
   Genes: ethA [PP_2805]